Reactions with no subsystem in Saccharomyces cerevisiae S288C (part 110 of 128)
Subsystem of modelSCE_Inulinase (edkerk/pcSecYeastSpecies), a genome-scale metabolic model of Saccharomyces cerevisiae S288C. It holds 21267 reactions and 874 genes.

- 662 H2O + 331 ATP + 331 GTP + 17 Ala-tRNA(Ala) + 3 Arg-tRNA(Arg) + 4 Asn-tRNA(Asn) + 2 Asp-tRNA(Asp) + 5 Cys-tRNA(Cys) + 2 Gln-tRNA(Gln) + 4 Glu-tRNA(Glu) + 22 Gly-tRNA(Gly) + 2 His-tRNA(His) + 16 Ile-tRNA(Ile) + 21 Leu-tRNA(Leu) + 4 Lys-tRNA(Lys) + 9 Met-tRNA(Met) + 9 Phe-tRNA(Phe) + 6 Pro-tRNA(Pro) + 12 Ser-tRNA(Ser) + 6 Thr-tRNA(Thr) + 7 Tyr-tRNA(Tyr) + 14 Val-tRNA(Val) → 662 H+ + 662 phosphate + 331 ADP + 331 GDP + 17 tRNA(Ala) + 3 tRNA(Arg) + 4 tRNA(Asn) + 2 tRNA(Asp) + 5 tRNA(Cys) + 2 tRNA(Gln) + 4 tRNA(Glu) + 22 tRNA(Gly) + 2 tRNA(His) + 16 tRNA(Ile) + 21 tRNA(Leu) + 4 tRNA(Lys) + 9 tRNA(Met) + 9 tRNA(Phe) + 6 tRNA(Pro) + 12 tRNA(Ser) + 6 tRNA(Thr) + 7 tRNA(Tyr) + 14 tRNA(Val) + YPL234C_peptide in the cytoplasm. r_YPL234C_peptide_translation, no gene assigned.
- 1362 H2O + 681 ATP + 681 GTP + 21 Ala-tRNA(Ala) + 6 Arg-tRNA(Arg) + 14 Asn-tRNA(Asn) + 9 Asp-tRNA(Asp) + 5 Cys-tRNA(Cys) + 15 Gln-tRNA(Gln) + 6 Glu-tRNA(Glu) + 23 Gly-tRNA(Gly) + 4 His-tRNA(His) + 25 Ile-tRNA(Ile) + 44 Leu-tRNA(Leu) + 29 Lys-tRNA(Lys) + 18 Met-tRNA(Met) + 20 Phe-tRNA(Phe) + 10 Pro-tRNA(Pro) + 25 Ser-tRNA(Ser) + 22 Thr-tRNA(Thr) + 9 Trp-tRNA(Trp) + 11 Tyr-tRNA(Tyr) + 24 Val-tRNA(Val) → 1362 H+ + 1362 phosphate + 681 ADP + 681 GDP + 21 tRNA(Ala) + 6 tRNA(Arg) + 14 tRNA(Asn) + 9 tRNA(Asp) + 5 tRNA(Cys) + 15 tRNA(Gln) + 6 tRNA(Glu) + 23 tRNA(Gly) + 4 tRNA(His) + 25 tRNA(Ile) + 44 tRNA(Leu) + 29 tRNA(Lys) + 18 tRNA(Met) + 20 tRNA(Phe) + 10 tRNA(Pro) + 25 tRNA(Ser) + 22 tRNA(Thr) + 9 tRNA(Trp) + 11 tRNA(Tyr) + 24 tRNA(Val) + YPL244C_peptide in the cytoplasm. r_YPL244C_peptide_translation, no gene assigned.
- 694 H2O + 347 ATP + 347 GTP + 10 Ala-tRNA(Ala) + 8 Arg-tRNA(Arg) + 8 Asn-tRNA(Asn) + 13 Asp-tRNA(Asp) + 6 Cys-tRNA(Cys) + 4 Gln-tRNA(Gln) + 10 Glu-tRNA(Glu) + 12 Gly-tRNA(Gly) + 6 His-tRNA(His) + 11 Ile-tRNA(Ile) + 18 Leu-tRNA(Leu) + 9 Lys-tRNA(Lys) + 6 Met-tRNA(Met) + 5 Phe-tRNA(Phe) + 8 Pro-tRNA(Pro) + 12 Ser-tRNA(Ser) + 17 Thr-tRNA(Thr) + 4 Tyr-tRNA(Tyr) + 6 Val-tRNA(Val) → 694 H+ + 694 phosphate + 347 ADP + 347 GDP + 10 tRNA(Ala) + 8 tRNA(Arg) + 8 tRNA(Asn) + 13 tRNA(Asp) + 6 tRNA(Cys) + 4 tRNA(Gln) + 10 tRNA(Glu) + 12 tRNA(Gly) + 6 tRNA(His) + 11 tRNA(Ile) + 18 tRNA(Leu) + 9 tRNA(Lys) + 6 tRNA(Met) + 5 tRNA(Phe) + 8 tRNA(Pro) + 12 tRNA(Ser) + 17 tRNA(Thr) + 4 tRNA(Tyr) + 6 tRNA(Val) + YPL252C_peptide in the cytoplasm. r_YPL252C_peptide_translation, no gene assigned.
- 2210 H2O + 1105 ATP + 1105 GTP + 43 Ala-tRNA(Ala) + 18 Arg-tRNA(Arg) + 27 Asn-tRNA(Asn) + 27 Asp-tRNA(Asp) + 17 Cys-tRNA(Cys) + 13 Gln-tRNA(Gln) + 43 Glu-tRNA(Glu) + 32 Gly-tRNA(Gly) + 14 His-tRNA(His) + 38 Ile-tRNA(Ile) + 53 Leu-tRNA(Leu) + 39 Lys-tRNA(Lys) + 8 Met-tRNA(Met) + 15 Phe-tRNA(Phe) + 27 Pro-tRNA(Pro) + 31 Ser-tRNA(Ser) + 35 Thr-tRNA(Thr) + 6 Trp-tRNA(Trp) + 25 Tyr-tRNA(Tyr) + 41 Val-tRNA(Val) → 2210 H+ + 2210 phosphate + 1105 ADP + 1105 GDP + 43 tRNA(Ala) + 18 tRNA(Arg) + 27 tRNA(Asn) + 27 tRNA(Asp) + 17 tRNA(Cys) + 13 tRNA(Gln) + 43 tRNA(Glu) + 32 tRNA(Gly) + 14 tRNA(His) + 38 tRNA(Ile) + 53 tRNA(Leu) + 39 tRNA(Lys) + 8 tRNA(Met) + 15 tRNA(Phe) + 27 tRNA(Pro) + 31 tRNA(Ser) + 35 tRNA(Thr) + 6 tRNA(Trp) + 25 tRNA(Tyr) + 41 tRNA(Val) + YPL258C_peptide in the cytoplasm. r_YPL258C_peptide_translation, no gene assigned.
- 1958 H2O + 979 ATP + 979 GTP + 44 Ala-tRNA(Ala) + 15 Arg-tRNA(Arg) + 31 Asn-tRNA(Asn) + 15 Asp-tRNA(Asp) + 8 Cys-tRNA(Cys) + 26 Gln-tRNA(Gln) + 31 Glu-tRNA(Glu) + 37 Gly-tRNA(Gly) + 15 His-tRNA(His) + 30 Ile-tRNA(Ile) + 45 Leu-tRNA(Leu) + 35 Lys-tRNA(Lys) + 12 Met-tRNA(Met) + 22 Phe-tRNA(Phe) + 21 Pro-tRNA(Pro) + 34 Ser-tRNA(Ser) + 28 Thr-tRNA(Thr) + 2 Trp-tRNA(Trp) + 7 Tyr-tRNA(Tyr) + 31 Val-tRNA(Val) → 1958 H+ + 1958 phosphate + 979 ADP + 979 GDP + 44 tRNA(Ala) + 15 tRNA(Arg) + 31 tRNA(Asn) + 15 tRNA(Asp) + 8 tRNA(Cys) + 26 tRNA(Gln) + 31 tRNA(Glu) + 37 tRNA(Gly) + 15 tRNA(His) + 30 tRNA(Ile) + 45 tRNA(Leu) + 35 tRNA(Lys) + 12 tRNA(Met) + 22 tRNA(Phe) + 21 tRNA(Pro) + 34 tRNA(Ser) + 28 tRNA(Thr) + 2 tRNA(Trp) + 7 tRNA(Tyr) + 31 tRNA(Val) + YPL262W_peptide in the cytoplasm. r_YPL262W_peptide_translation, no gene assigned.
- 2438 H2O + 1219 ATP + 1219 GTP + 45 Ala-tRNA(Ala) + 22 Arg-tRNA(Arg) + 25 Asn-tRNA(Asn) + 25 Asp-tRNA(Asp) + 9 Cys-tRNA(Cys) + 8 Gln-tRNA(Gln) + 23 Glu-tRNA(Glu) + 46 Gly-tRNA(Gly) + 5 His-tRNA(His) + 49 Ile-tRNA(Ile) + 57 Leu-tRNA(Leu) + 39 Lys-tRNA(Lys) + 17 Met-tRNA(Met) + 46 Phe-tRNA(Phe) + 23 Pro-tRNA(Pro) + 49 Ser-tRNA(Ser) + 29 Thr-tRNA(Thr) + 8 Trp-tRNA(Trp) + 37 Tyr-tRNA(Tyr) + 47 Val-tRNA(Val) → 2438 H+ + 2438 phosphate + 1219 ADP + 1219 GDP + 45 tRNA(Ala) + 22 tRNA(Arg) + 25 tRNA(Asn) + 25 tRNA(Asp) + 9 tRNA(Cys) + 8 tRNA(Gln) + 23 tRNA(Glu) + 46 tRNA(Gly) + 5 tRNA(His) + 49 tRNA(Ile) + 57 tRNA(Leu) + 39 tRNA(Lys) + 17 tRNA(Met) + 46 tRNA(Phe) + 23 tRNA(Pro) + 49 tRNA(Ser) + 29 tRNA(Thr) + 8 tRNA(Trp) + 37 tRNA(Tyr) + 47 tRNA(Val) + YPL265W_peptide in the cytoplasm. r_YPL265W_peptide_translation, no gene assigned.
- 3482 H2O + 1741 ATP + 1741 GTP + 32 Ala-tRNA(Ala) + 48 Arg-tRNA(Arg) + 48 Asn-tRNA(Asn) + 45 Asp-tRNA(Asp) + 13 Cys-tRNA(Cys) + 39 Gln-tRNA(Gln) + 53 Glu-tRNA(Glu) + 34 Gly-tRNA(Gly) + 25 His-tRNA(His) + 69 Ile-tRNA(Ile) + 84 Leu-tRNA(Leu) + 73 Lys-tRNA(Lys) + 20 Met-tRNA(Met) + 47 Phe-tRNA(Phe) + 33 Pro-tRNA(Pro) + 77 Ser-tRNA(Ser) + 50 Thr-tRNA(Thr) + 9 Trp-tRNA(Trp) + 28 Tyr-tRNA(Tyr) + 43 Val-tRNA(Val) → 3482 H+ + 3482 phosphate + 1741 ADP + 1741 GDP + 32 tRNA(Ala) + 48 tRNA(Arg) + 48 tRNA(Asn) + 45 tRNA(Asp) + 13 tRNA(Cys) + 39 tRNA(Gln) + 53 tRNA(Glu) + 34 tRNA(Gly) + 25 tRNA(His) + 69 tRNA(Ile) + 84 tRNA(Leu) + 73 tRNA(Lys) + 20 tRNA(Met) + 47 tRNA(Phe) + 33 tRNA(Pro) + 77 tRNA(Ser) + 50 tRNA(Thr) + 9 tRNA(Trp) + 28 tRNA(Tyr) + 43 tRNA(Val) + YPL268W_peptide in the cytoplasm. r_YPL268W_peptide_translation, no gene assigned.
- 254 H2O + 127 ATP + 127 GTP + 11 Ala-tRNA(Ala) + 3 Arg-tRNA(Arg) + 3 Asn-tRNA(Asn) + Asp-tRNA(Asp) + 4 Gln-tRNA(Gln) + 2 Glu-tRNA(Glu) + 2 Gly-tRNA(Gly) + 3 Ile-tRNA(Ile) + 4 Leu-tRNA(Leu) + 4 Lys-tRNA(Lys) + 2 Met-tRNA(Met) + Phe-tRNA(Phe) + 2 Pro-tRNA(Pro) + 7 Ser-tRNA(Ser) + 7 Thr-tRNA(Thr) + Trp-tRNA(Trp) + 4 Tyr-tRNA(Tyr) + 2 Val-tRNA(Val) → 254 H+ + 254 phosphate + 127 ADP + 127 GDP + 11 tRNA(Ala) + 3 tRNA(Arg) + 3 tRNA(Asn) + tRNA(Asp) + 4 tRNA(Gln) + 2 tRNA(Glu) + 2 tRNA(Gly) + 3 tRNA(Ile) + 4 tRNA(Leu) + 4 tRNA(Lys) + 2 tRNA(Met) + tRNA(Phe) + 2 tRNA(Pro) + 7 tRNA(Ser) + 7 tRNA(Thr) + tRNA(Trp) + 4 tRNA(Tyr) + 2 tRNA(Val) + YPL271W_peptide in the cytoplasm. r_YPL271W_peptide_translation, no gene assigned.
- 1306 H2O + 653 ATP + 653 GTP + 16 Ala-tRNA(Ala) + 11 Arg-tRNA(Arg) + 24 Asn-tRNA(Asn) + 19 Asp-tRNA(Asp) + 6 Cys-tRNA(Cys) + 10 Gln-tRNA(Gln) + 23 Glu-tRNA(Glu) + 21 Gly-tRNA(Gly) + 5 His-tRNA(His) + 29 Ile-tRNA(Ile) + 29 Leu-tRNA(Leu) + 21 Lys-tRNA(Lys) + 6 Met-tRNA(Met) + 15 Phe-tRNA(Phe) + 16 Pro-tRNA(Pro) + 26 Ser-tRNA(Ser) + 16 Thr-tRNA(Thr) + 6 Trp-tRNA(Trp) + 12 Tyr-tRNA(Tyr) + 15 Val-tRNA(Val) → 1306 H+ + 1306 phosphate + 653 ADP + 653 GDP + 16 tRNA(Ala) + 11 tRNA(Arg) + 24 tRNA(Asn) + 19 tRNA(Asp) + 6 tRNA(Cys) + 10 tRNA(Gln) + 23 tRNA(Glu) + 21 tRNA(Gly) + 5 tRNA(His) + 29 tRNA(Ile) + 29 tRNA(Leu) + 21 tRNA(Lys) + 6 tRNA(Met) + 15 tRNA(Phe) + 16 tRNA(Pro) + 26 tRNA(Ser) + 16 tRNA(Thr) + 6 tRNA(Trp) + 12 tRNA(Tyr) + 15 tRNA(Val) + YPL273W_peptide in the cytoplasm. r_YPL273W_peptide_translation, no gene assigned.
- 2354 H2O + 1177 ATP + 1177 GTP + 50 Ala-tRNA(Ala) + 21 Arg-tRNA(Arg) + 21 Asn-tRNA(Asn) + 16 Asp-tRNA(Asp) + 15 Cys-tRNA(Cys) + 16 Gln-tRNA(Gln) + 28 Glu-tRNA(Glu) + 46 Gly-tRNA(Gly) + 6 His-tRNA(His) + 54 Ile-tRNA(Ile) + 53 Leu-tRNA(Leu) + 26 Lys-tRNA(Lys) + 12 Met-tRNA(Met) + 41 Phe-tRNA(Phe) + 19 Pro-tRNA(Pro) + 62 Ser-tRNA(Ser) + 26 Thr-tRNA(Thr) + 10 Trp-tRNA(Trp) + 22 Tyr-tRNA(Tyr) + 44 Val-tRNA(Val) → 2354 H+ + 2354 phosphate + 1177 ADP + 1177 GDP + 50 tRNA(Ala) + 21 tRNA(Arg) + 21 tRNA(Asn) + 16 tRNA(Asp) + 15 tRNA(Cys) + 16 tRNA(Gln) + 28 tRNA(Glu) + 46 tRNA(Gly) + 6 tRNA(His) + 54 tRNA(Ile) + 53 tRNA(Leu) + 26 tRNA(Lys) + 12 tRNA(Met) + 41 tRNA(Phe) + 19 tRNA(Pro) + 62 tRNA(Ser) + 26 tRNA(Thr) + 10 tRNA(Trp) + 22 tRNA(Tyr) + 44 tRNA(Val) + YPL274W_peptide in the cytoplasm. r_YPL274W_peptide_translation, no gene assigned.
- 954 H2O + 477 ATP + 477 GTP + 23 Ala-tRNA(Ala) + 8 Arg-tRNA(Arg) + 12 Asn-tRNA(Asn) + 15 Asp-tRNA(Asp) + Cys-tRNA(Cys) + Gln-tRNA(Gln) + 12 Glu-tRNA(Glu) + 22 Gly-tRNA(Gly) + 6 His-tRNA(His) + 19 Ile-tRNA(Ile) + 18 Leu-tRNA(Leu) + 19 Lys-tRNA(Lys) + 3 Met-tRNA(Met) + 15 Phe-tRNA(Phe) + 9 Pro-tRNA(Pro) + 15 Ser-tRNA(Ser) + 16 Thr-tRNA(Thr) + 2 Trp-tRNA(Trp) + 10 Tyr-tRNA(Tyr) + 12 Val-tRNA(Val) → 954 H+ + 954 phosphate + 477 ADP + 477 GDP + 23 tRNA(Ala) + 8 tRNA(Arg) + 12 tRNA(Asn) + 15 tRNA(Asp) + tRNA(Cys) + tRNA(Gln) + 12 tRNA(Glu) + 22 tRNA(Gly) + 6 tRNA(His) + 19 tRNA(Ile) + 18 tRNA(Leu) + 19 tRNA(Lys) + 3 tRNA(Met) + 15 tRNA(Phe) + 9 tRNA(Pro) + 15 tRNA(Ser) + 16 tRNA(Thr) + 2 tRNA(Trp) + 10 tRNA(Tyr) + 12 tRNA(Val) + YPL280W_peptide in the cytoplasm. r_YPL280W_peptide_translation, no gene assigned.
- 1754 H2O + 877 ATP + 877 GTP + 46 Ala-tRNA(Ala) + 17 Arg-tRNA(Arg) + 21 Asn-tRNA(Asn) + 26 Asp-tRNA(Asp) + 7 Cys-tRNA(Cys) + 11 Gln-tRNA(Gln) + 32 Glu-tRNA(Glu) + 38 Gly-tRNA(Gly) + 10 His-tRNA(His) + 33 Ile-tRNA(Ile) + 37 Leu-tRNA(Leu) + 25 Lys-tRNA(Lys) + 9 Met-tRNA(Met) + 12 Phe-tRNA(Phe) + 16 Pro-tRNA(Pro) + 32 Ser-tRNA(Ser) + 19 Thr-tRNA(Thr) + 5 Trp-tRNA(Trp) + 14 Tyr-tRNA(Tyr) + 28 Val-tRNA(Val) → 1754 H+ + 1754 phosphate + 877 ADP + 877 GDP + 46 tRNA(Ala) + 17 tRNA(Arg) + 21 tRNA(Asn) + 26 tRNA(Asp) + 7 tRNA(Cys) + 11 tRNA(Gln) + 32 tRNA(Glu) + 38 tRNA(Gly) + 10 tRNA(His) + 33 tRNA(Ile) + 37 tRNA(Leu) + 25 tRNA(Lys) + 9 tRNA(Met) + 12 tRNA(Phe) + 16 tRNA(Pro) + 32 tRNA(Ser) + 19 tRNA(Thr) + 5 tRNA(Trp) + 14 tRNA(Tyr) + 28 tRNA(Val) + YPL281C_peptide in the cytoplasm. r_YPL281C_peptide_translation, no gene assigned.
- 1950 H2O + 975 ATP + 975 GTP + 28 Ala-tRNA(Ala) + 21 Arg-tRNA(Arg) + 29 Asn-tRNA(Asn) + 16 Asp-tRNA(Asp) + 7 Cys-tRNA(Cys) + 17 Gln-tRNA(Gln) + 27 Glu-tRNA(Glu) + 40 Gly-tRNA(Gly) + 13 His-tRNA(His) + 32 Ile-tRNA(Ile) + 63 Leu-tRNA(Leu) + 28 Lys-tRNA(Lys) + 17 Met-tRNA(Met) + 19 Phe-tRNA(Phe) + 24 Pro-tRNA(Pro) + 41 Ser-tRNA(Ser) + 26 Thr-tRNA(Thr) + 6 Trp-tRNA(Trp) + 12 Tyr-tRNA(Tyr) + 21 Val-tRNA(Val) → 1950 H+ + 1950 phosphate + 975 ADP + 975 GDP + 28 tRNA(Ala) + 21 tRNA(Arg) + 29 tRNA(Asn) + 16 tRNA(Asp) + 7 tRNA(Cys) + 17 tRNA(Gln) + 27 tRNA(Glu) + 40 tRNA(Gly) + 13 tRNA(His) + 32 tRNA(Ile) + 63 tRNA(Leu) + 28 tRNA(Lys) + 17 tRNA(Met) + 19 tRNA(Phe) + 24 tRNA(Pro) + 41 tRNA(Ser) + 26 tRNA(Thr) + 6 tRNA(Trp) + 12 tRNA(Tyr) + 21 tRNA(Val) + YPR001W_peptide in the cytoplasm. r_YPR001W_peptide_translation, no gene assigned.
- 2070 H2O + 1035 ATP + 1035 GTP + 46 Ala-tRNA(Ala) + 22 Arg-tRNA(Arg) + 27 Asn-tRNA(Asn) + 31 Asp-tRNA(Asp) + 6 Cys-tRNA(Cys) + 19 Gln-tRNA(Gln) + 23 Glu-tRNA(Glu) + 30 Gly-tRNA(Gly) + 14 His-tRNA(His) + 35 Ile-tRNA(Ile) + 51 Leu-tRNA(Leu) + 44 Lys-tRNA(Lys) + 13 Met-tRNA(Met) + 22 Phe-tRNA(Phe) + 20 Pro-tRNA(Pro) + 29 Ser-tRNA(Ser) + 28 Thr-tRNA(Thr) + 5 Trp-tRNA(Trp) + 17 Tyr-tRNA(Tyr) + 35 Val-tRNA(Val) → 2070 H+ + 2070 phosphate + 1035 ADP + 1035 GDP + 46 tRNA(Ala) + 22 tRNA(Arg) + 27 tRNA(Asn) + 31 tRNA(Asp) + 6 tRNA(Cys) + 19 tRNA(Gln) + 23 tRNA(Glu) + 30 tRNA(Gly) + 14 tRNA(His) + 35 tRNA(Ile) + 51 tRNA(Leu) + 44 tRNA(Lys) + 13 tRNA(Met) + 22 tRNA(Phe) + 20 tRNA(Pro) + 29 tRNA(Ser) + 28 tRNA(Thr) + 5 tRNA(Trp) + 17 tRNA(Tyr) + 35 tRNA(Val) + YPR002W_peptide in the cytoplasm. r_YPR002W_peptide_translation, no gene assigned.
- 3022 H2O + 1511 ATP + 1511 GTP + 38 Ala-tRNA(Ala) + 34 Arg-tRNA(Arg) + 53 Asn-tRNA(Asn) + 31 Asp-tRNA(Asp) + 11 Cys-tRNA(Cys) + 12 Gln-tRNA(Gln) + 30 Glu-tRNA(Glu) + 47 Gly-tRNA(Gly) + 11 His-tRNA(His) + 70 Ile-tRNA(Ile) + 75 Leu-tRNA(Leu) + 33 Lys-tRNA(Lys) + 20 Met-tRNA(Met) + 46 Phe-tRNA(Phe) + 30 Pro-tRNA(Pro) + 85 Ser-tRNA(Ser) + 49 Thr-tRNA(Thr) + 2 Trp-tRNA(Trp) + 27 Tyr-tRNA(Tyr) + 51 Val-tRNA(Val) → 3022 H+ + 3022 phosphate + 1511 ADP + 1511 GDP + 38 tRNA(Ala) + 34 tRNA(Arg) + 53 tRNA(Asn) + 31 tRNA(Asp) + 11 tRNA(Cys) + 12 tRNA(Gln) + 30 tRNA(Glu) + 47 tRNA(Gly) + 11 tRNA(His) + 70 tRNA(Ile) + 75 tRNA(Leu) + 33 tRNA(Lys) + 20 tRNA(Met) + 46 tRNA(Phe) + 30 tRNA(Pro) + 85 tRNA(Ser) + 49 tRNA(Thr) + 2 tRNA(Trp) + 27 tRNA(Tyr) + 51 tRNA(Val) + YPR003C_peptide in the cytoplasm. r_YPR003C_peptide_translation, no gene assigned.
- 2306 H2O + 1153 ATP + 1153 GTP + 40 Ala-tRNA(Ala) + 26 Arg-tRNA(Arg) + 24 Asn-tRNA(Asn) + 31 Asp-tRNA(Asp) + 6 Cys-tRNA(Cys) + 19 Gln-tRNA(Gln) + 41 Glu-tRNA(Glu) + 32 Gly-tRNA(Gly) + 13 His-tRNA(His) + 28 Ile-tRNA(Ile) + 50 Leu-tRNA(Leu) + 46 Lys-tRNA(Lys) + 18 Met-tRNA(Met) + 29 Phe-tRNA(Phe) + 21 Pro-tRNA(Pro) + 56 Ser-tRNA(Ser) + 35 Thr-tRNA(Thr) + 12 Trp-tRNA(Trp) + 16 Tyr-tRNA(Tyr) + 33 Val-tRNA(Val) → 2306 H+ + 2306 phosphate + 1153 ADP + 1153 GDP + 40 tRNA(Ala) + 26 tRNA(Arg) + 24 tRNA(Asn) + 31 tRNA(Asp) + 6 tRNA(Cys) + 19 tRNA(Gln) + 41 tRNA(Glu) + 32 tRNA(Gly) + 13 tRNA(His) + 28 tRNA(Ile) + 50 tRNA(Leu) + 46 tRNA(Lys) + 18 tRNA(Met) + 29 tRNA(Phe) + 21 tRNA(Pro) + 56 tRNA(Ser) + 35 tRNA(Thr) + 12 tRNA(Trp) + 16 tRNA(Tyr) + 33 tRNA(Val) + YPR006C_peptide in the cytoplasm. r_YPR006C_peptide_translation, no gene assigned.
- 1310 H2O + 655 ATP + 655 GTP + 22 Ala-tRNA(Ala) + 19 Arg-tRNA(Arg) + 17 Asn-tRNA(Asn) + 7 Asp-tRNA(Asp) + 5 Cys-tRNA(Cys) + 15 Gln-tRNA(Gln) + 14 Glu-tRNA(Glu) + 30 Gly-tRNA(Gly) + 2 His-tRNA(His) + 15 Ile-tRNA(Ile) + 35 Leu-tRNA(Leu) + 15 Lys-tRNA(Lys) + 3 Met-tRNA(Met) + 15 Phe-tRNA(Phe) + 11 Pro-tRNA(Pro) + 30 Ser-tRNA(Ser) + 18 Thr-tRNA(Thr) + 6 Trp-tRNA(Trp) + 15 Tyr-tRNA(Tyr) + 33 Val-tRNA(Val) → 1310 H+ + 1310 phosphate + 655 ADP + 655 GDP + 22 tRNA(Ala) + 19 tRNA(Arg) + 17 tRNA(Asn) + 7 tRNA(Asp) + 5 tRNA(Cys) + 15 tRNA(Gln) + 14 tRNA(Glu) + 30 tRNA(Gly) + 2 tRNA(His) + 15 tRNA(Ile) + 35 tRNA(Leu) + 15 tRNA(Lys) + 3 tRNA(Met) + 15 tRNA(Phe) + 11 tRNA(Pro) + 30 tRNA(Ser) + 18 tRNA(Thr) + 6 tRNA(Trp) + 15 tRNA(Tyr) + 33 tRNA(Val) + YPR011C_peptide in the cytoplasm. r_YPR011C_peptide_translation, no gene assigned.
- 466 H2O + 233 ATP + 233 GTP + 6 Ala-tRNA(Ala) + 3 Arg-tRNA(Arg) + 6 Asn-tRNA(Asn) + Cys-tRNA(Cys) + 7 Gln-tRNA(Gln) + 5 Glu-tRNA(Glu) + 10 Gly-tRNA(Gly) + 2 His-tRNA(His) + 8 Ile-tRNA(Ile) + 16 Leu-tRNA(Leu) + 13 Lys-tRNA(Lys) + 2 Met-tRNA(Met) + 3 Phe-tRNA(Phe) + 3 Pro-tRNA(Pro) + 11 Ser-tRNA(Ser) + 3 Thr-tRNA(Thr) + 10 Tyr-tRNA(Tyr) + 7 Val-tRNA(Val) → 466 H+ + 466 phosphate + 233 ADP + 233 GDP + 6 tRNA(Ala) + 3 tRNA(Arg) + 6 tRNA(Asn) + tRNA(Cys) + 7 tRNA(Gln) + 5 tRNA(Glu) + 10 tRNA(Gly) + 2 tRNA(His) + 8 tRNA(Ile) + 16 tRNA(Leu) + 13 tRNA(Lys) + 2 tRNA(Met) + 3 tRNA(Phe) + 3 tRNA(Pro) + 11 tRNA(Ser) + 3 tRNA(Thr) + 10 tRNA(Tyr) + 7 tRNA(Val) + YPR020W_peptide in the cytoplasm. r_YPR020W_peptide_translation, no gene assigned.
- 3614 H2O + 1807 ATP + 1807 GTP + 42 Ala-tRNA(Ala) + 41 Arg-tRNA(Arg) + 76 Asn-tRNA(Asn) + 67 Asp-tRNA(Asp) + 8 Cys-tRNA(Cys) + 38 Gln-tRNA(Gln) + 45 Glu-tRNA(Glu) + 44 Gly-tRNA(Gly) + 18 His-tRNA(His) + 64 Ile-tRNA(Ile) + 98 Leu-tRNA(Leu) + 74 Lys-tRNA(Lys) + 13 Met-tRNA(Met) + 67 Phe-tRNA(Phe) + 23 Pro-tRNA(Pro) + 68 Ser-tRNA(Ser) + 38 Thr-tRNA(Thr) + 3 Trp-tRNA(Trp) + 42 Tyr-tRNA(Tyr) + 34 Val-tRNA(Val) → 3614 H+ + 3614 phosphate + 1807 ADP + 1807 GDP + 42 tRNA(Ala) + 41 tRNA(Arg) + 76 tRNA(Asn) + 67 tRNA(Asp) + 8 tRNA(Cys) + 38 tRNA(Gln) + 45 tRNA(Glu) + 44 tRNA(Gly) + 18 tRNA(His) + 64 tRNA(Ile) + 98 tRNA(Leu) + 74 tRNA(Lys) + 13 tRNA(Met) + 67 tRNA(Phe) + 23 tRNA(Pro) + 68 tRNA(Ser) + 38 tRNA(Thr) + 3 tRNA(Trp) + 42 tRNA(Tyr) + 34 tRNA(Val) + YPR021C_peptide in the cytoplasm. r_YPR021C_peptide_translation, no gene assigned.
- 4850 H2O + 2425 ATP + 2425 GTP + 68 Ala-tRNA(Ala) + 44 Arg-tRNA(Arg) + 112 Asn-tRNA(Asn) + 84 Asp-tRNA(Asp) + 5 Cys-tRNA(Cys) + 37 Gln-tRNA(Gln) + 58 Glu-tRNA(Glu) + 66 Gly-tRNA(Gly) + 27 His-tRNA(His) + 86 Ile-tRNA(Ile) + 120 Leu-tRNA(Leu) + 61 Lys-tRNA(Lys) + 22 Met-tRNA(Met) + 49 Phe-tRNA(Phe) + 57 Pro-tRNA(Pro) + 106 Ser-tRNA(Ser) + 64 Thr-tRNA(Thr) + 18 Trp-tRNA(Trp) + 65 Tyr-tRNA(Tyr) + 63 Val-tRNA(Val) → 4850 H+ + 4850 phosphate + 2425 ADP + 2425 GDP + 68 tRNA(Ala) + 44 tRNA(Arg) + 112 tRNA(Asn) + 84 tRNA(Asp) + 5 tRNA(Cys) + 37 tRNA(Gln) + 58 tRNA(Glu) + 66 tRNA(Gly) + 27 tRNA(His) + 86 tRNA(Ile) + 120 tRNA(Leu) + 61 tRNA(Lys) + 22 tRNA(Met) + 49 tRNA(Phe) + 57 tRNA(Pro) + 106 tRNA(Ser) + 64 tRNA(Thr) + 18 tRNA(Trp) + 65 tRNA(Tyr) + 63 tRNA(Val) + YPR026W_peptide in the cytoplasm. r_YPR026W_peptide_translation, no gene assigned.
- 2190 H2O + 1095 ATP + 1095 GTP + 52 Ala-tRNA(Ala) + 22 Arg-tRNA(Arg) + 16 Asn-tRNA(Asn) + 35 Asp-tRNA(Asp) + 5 Cys-tRNA(Cys) + 16 Gln-tRNA(Gln) + 40 Glu-tRNA(Glu) + 40 Gly-tRNA(Gly) + 6 His-tRNA(His) + 39 Ile-tRNA(Ile) + 44 Leu-tRNA(Leu) + 54 Lys-tRNA(Lys) + 13 Met-tRNA(Met) + 20 Phe-tRNA(Phe) + 15 Pro-tRNA(Pro) + 46 Ser-tRNA(Ser) + 28 Thr-tRNA(Thr) + 4 Trp-tRNA(Trp) + 17 Tyr-tRNA(Tyr) + 35 Val-tRNA(Val) → 2190 H+ + 2190 phosphate + 1095 ADP + 1095 GDP + 52 tRNA(Ala) + 22 tRNA(Arg) + 16 tRNA(Asn) + 35 tRNA(Asp) + 5 tRNA(Cys) + 16 tRNA(Gln) + 40 tRNA(Glu) + 40 tRNA(Gly) + 6 tRNA(His) + 39 tRNA(Ile) + 44 tRNA(Leu) + 54 tRNA(Lys) + 13 tRNA(Met) + 20 tRNA(Phe) + 15 tRNA(Pro) + 46 tRNA(Ser) + 28 tRNA(Thr) + 4 tRNA(Trp) + 17 tRNA(Tyr) + 35 tRNA(Val) + YPR033C_peptide in the cytoplasm. r_YPR033C_peptide_translation, no gene assigned.
- 1486 H2O + 743 ATP + 743 GTP + 30 Ala-tRNA(Ala) + 22 Arg-tRNA(Arg) + 15 Asn-tRNA(Asn) + 23 Asp-tRNA(Asp) + 7 Cys-tRNA(Cys) + 12 Gln-tRNA(Gln) + 27 Glu-tRNA(Glu) + 35 Gly-tRNA(Gly) + 11 His-tRNA(His) + 24 Ile-tRNA(Ile) + 20 Leu-tRNA(Leu) + 21 Lys-tRNA(Lys) + 13 Met-tRNA(Met) + 13 Phe-tRNA(Phe) + 18 Pro-tRNA(Pro) + 21 Ser-tRNA(Ser) + 16 Thr-tRNA(Thr) + 7 Trp-tRNA(Trp) + 21 Tyr-tRNA(Tyr) + 15 Val-tRNA(Val) → 1486 H+ + 1486 phosphate + 743 ADP + 743 GDP + 30 tRNA(Ala) + 22 tRNA(Arg) + 15 tRNA(Asn) + 23 tRNA(Asp) + 7 tRNA(Cys) + 12 tRNA(Gln) + 27 tRNA(Glu) + 35 tRNA(Gly) + 11 tRNA(His) + 24 tRNA(Ile) + 20 tRNA(Leu) + 21 tRNA(Lys) + 13 tRNA(Met) + 13 tRNA(Phe) + 18 tRNA(Pro) + 21 tRNA(Ser) + 16 tRNA(Thr) + 7 tRNA(Trp) + 21 tRNA(Tyr) + 15 tRNA(Val) + YPR035W_peptide in the cytoplasm. r_YPR035W_peptide_translation, no gene assigned.
- 1918 H2O + 959 ATP + 959 GTP + 23 Ala-tRNA(Ala) + 15 Arg-tRNA(Arg) + 29 Asn-tRNA(Asn) + 31 Asp-tRNA(Asp) + 7 Cys-tRNA(Cys) + 25 Gln-tRNA(Gln) + 32 Glu-tRNA(Glu) + 16 Gly-tRNA(Gly) + 11 His-tRNA(His) + 40 Ile-tRNA(Ile) + 70 Leu-tRNA(Leu) + 41 Lys-tRNA(Lys) + 6 Met-tRNA(Met) + 17 Phe-tRNA(Phe) + 9 Pro-tRNA(Pro) + 38 Ser-tRNA(Ser) + 21 Thr-tRNA(Thr) + 5 Trp-tRNA(Trp) + 11 Tyr-tRNA(Tyr) + 32 Val-tRNA(Val) → 1918 H+ + 1918 phosphate + 959 ADP + 959 GDP + 23 tRNA(Ala) + 15 tRNA(Arg) + 29 tRNA(Asn) + 31 tRNA(Asp) + 7 tRNA(Cys) + 25 tRNA(Gln) + 32 tRNA(Glu) + 16 tRNA(Gly) + 11 tRNA(His) + 40 tRNA(Ile) + 70 tRNA(Leu) + 41 tRNA(Lys) + 6 tRNA(Met) + 17 tRNA(Phe) + 9 tRNA(Pro) + 38 tRNA(Ser) + 21 tRNA(Thr) + 5 tRNA(Trp) + 11 tRNA(Tyr) + 32 tRNA(Val) + YPR036W_peptide in the cytoplasm. r_YPR036W_peptide_translation, no gene assigned.
- 1882 H2O + 941 ATP + 941 GTP + 13 Ala-tRNA(Ala) + 28 Arg-tRNA(Arg) + 27 Asn-tRNA(Asn) + 32 Asp-tRNA(Asp) + 6 Cys-tRNA(Cys) + 12 Gln-tRNA(Gln) + 34 Glu-tRNA(Glu) + 19 Gly-tRNA(Gly) + 14 His-tRNA(His) + 35 Ile-tRNA(Ile) + 43 Leu-tRNA(Leu) + 40 Lys-tRNA(Lys) + 14 Met-tRNA(Met) + 19 Phe-tRNA(Phe) + 20 Pro-tRNA(Pro) + 32 Ser-tRNA(Ser) + 28 Thr-tRNA(Thr) + 10 Trp-tRNA(Trp) + 15 Tyr-tRNA(Tyr) + 29 Val-tRNA(Val) → 1882 H+ + 1882 phosphate + 941 ADP + 941 GDP + 13 tRNA(Ala) + 28 tRNA(Arg) + 27 tRNA(Asn) + 32 tRNA(Asp) + 6 tRNA(Cys) + 12 tRNA(Gln) + 34 tRNA(Glu) + 19 tRNA(Gly) + 14 tRNA(His) + 35 tRNA(Ile) + 43 tRNA(Leu) + 40 tRNA(Lys) + 14 tRNA(Met) + 19 tRNA(Phe) + 20 tRNA(Pro) + 32 tRNA(Ser) + 28 tRNA(Thr) + 10 tRNA(Trp) + 15 tRNA(Tyr) + 29 tRNA(Val) + YPR047W_peptide in the cytoplasm. r_YPR047W_peptide_translation, no gene assigned.
- 1234 H2O + 617 ATP + 617 GTP + 27 Ala-tRNA(Ala) + 16 Arg-tRNA(Arg) + 13 Asn-tRNA(Asn) + 9 Asp-tRNA(Asp) + 5 Cys-tRNA(Cys) + 12 Gln-tRNA(Gln) + 14 Glu-tRNA(Glu) + 31 Gly-tRNA(Gly) + 7 His-tRNA(His) + 14 Ile-tRNA(Ile) + 35 Leu-tRNA(Leu) + 17 Lys-tRNA(Lys) + 10 Met-tRNA(Met) + 16 Phe-tRNA(Phe) + 16 Pro-tRNA(Pro) + 16 Ser-tRNA(Ser) + 23 Thr-tRNA(Thr) + 2 Trp-tRNA(Trp) + 7 Tyr-tRNA(Tyr) + 18 Val-tRNA(Val) → 1234 H+ + 1234 phosphate + 617 ADP + 617 GDP + 27 tRNA(Ala) + 16 tRNA(Arg) + 13 tRNA(Asn) + 9 tRNA(Asp) + 5 tRNA(Cys) + 12 tRNA(Gln) + 14 tRNA(Glu) + 31 tRNA(Gly) + 7 tRNA(His) + 14 tRNA(Ile) + 35 tRNA(Leu) + 17 tRNA(Lys) + 10 tRNA(Met) + 16 tRNA(Phe) + 16 tRNA(Pro) + 16 tRNA(Ser) + 23 tRNA(Thr) + 2 tRNA(Trp) + 7 tRNA(Tyr) + 18 tRNA(Val) + YPR058W_peptide in the cytoplasm. r_YPR058W_peptide_translation, no gene assigned.
- 1030 H2O + 515 ATP + 515 GTP + 11 Ala-tRNA(Ala) + 15 Arg-tRNA(Arg) + 13 Asn-tRNA(Asn) + 14 Asp-tRNA(Asp) + 2 Cys-tRNA(Cys) + 5 Gln-tRNA(Gln) + 27 Glu-tRNA(Glu) + 8 Gly-tRNA(Gly) + 4 His-tRNA(His) + 27 Ile-tRNA(Ile) + 20 Leu-tRNA(Leu) + 23 Lys-tRNA(Lys) + 4 Met-tRNA(Met) + 14 Phe-tRNA(Phe) + 16 Pro-tRNA(Pro) + 17 Ser-tRNA(Ser) + 11 Thr-tRNA(Thr) + Trp-tRNA(Trp) + 10 Tyr-tRNA(Tyr) + 15 Val-tRNA(Val) → 1030 H+ + 1030 phosphate + 515 ADP + 515 GDP + 11 tRNA(Ala) + 15 tRNA(Arg) + 13 tRNA(Asn) + 14 tRNA(Asp) + 2 tRNA(Cys) + 5 tRNA(Gln) + 27 tRNA(Glu) + 8 tRNA(Gly) + 4 tRNA(His) + 27 tRNA(Ile) + 20 tRNA(Leu) + 23 tRNA(Lys) + 4 tRNA(Met) + 14 tRNA(Phe) + 16 tRNA(Pro) + 17 tRNA(Ser) + 11 tRNA(Thr) + tRNA(Trp) + 10 tRNA(Tyr) + 15 tRNA(Val) + YPR060C_peptide in the cytoplasm. r_YPR060C_peptide_translation, no gene assigned.
- 638 H2O + 319 ATP + 319 GTP + 6 Ala-tRNA(Ala) + 7 Arg-tRNA(Arg) + 6 Asn-tRNA(Asn) + 10 Asp-tRNA(Asp) + 6 Cys-tRNA(Cys) + 5 Gln-tRNA(Gln) + 13 Glu-tRNA(Glu) + 21 Gly-tRNA(Gly) + 3 His-tRNA(His) + 10 Ile-tRNA(Ile) + 9 Leu-tRNA(Leu) + 13 Lys-tRNA(Lys) + 8 Met-tRNA(Met) + 4 Phe-tRNA(Phe) + 4 Pro-tRNA(Pro) + 6 Ser-tRNA(Ser) + 9 Thr-tRNA(Thr) + 2 Trp-tRNA(Trp) + 6 Tyr-tRNA(Tyr) + 11 Val-tRNA(Val) → 638 H+ + 638 phosphate + 319 ADP + 319 GDP + 6 tRNA(Ala) + 7 tRNA(Arg) + 6 tRNA(Asn) + 10 tRNA(Asp) + 6 tRNA(Cys) + 5 tRNA(Gln) + 13 tRNA(Glu) + 21 tRNA(Gly) + 3 tRNA(His) + 10 tRNA(Ile) + 9 tRNA(Leu) + 13 tRNA(Lys) + 8 tRNA(Met) + 4 tRNA(Phe) + 4 tRNA(Pro) + 6 tRNA(Ser) + 9 tRNA(Thr) + 2 tRNA(Trp) + 6 tRNA(Tyr) + 11 tRNA(Val) + YPR062W_peptide in the cytoplasm. r_YPR062W_peptide_translation, no gene assigned.
- 1178 H2O + 589 ATP + 589 GTP + 19 Ala-tRNA(Ala) + 7 Arg-tRNA(Arg) + 9 Asn-tRNA(Asn) + 17 Asp-tRNA(Asp) + 4 Cys-tRNA(Cys) + 10 Gln-tRNA(Gln) + 26 Glu-tRNA(Glu) + 14 Gly-tRNA(Gly) + 10 His-tRNA(His) + 20 Ile-tRNA(Ile) + 23 Leu-tRNA(Leu) + 24 Lys-tRNA(Lys) + 8 Met-tRNA(Met) + 12 Phe-tRNA(Phe) + 14 Pro-tRNA(Pro) + 17 Ser-tRNA(Ser) + 20 Thr-tRNA(Thr) + 5 Trp-tRNA(Trp) + 12 Tyr-tRNA(Tyr) + 23 Val-tRNA(Val) → 1178 H+ + 1178 phosphate + 589 ADP + 589 GDP + 19 tRNA(Ala) + 7 tRNA(Arg) + 9 tRNA(Asn) + 17 tRNA(Asp) + 4 tRNA(Cys) + 10 tRNA(Gln) + 26 tRNA(Glu) + 14 tRNA(Gly) + 10 tRNA(His) + 20 tRNA(Ile) + 23 tRNA(Leu) + 24 tRNA(Lys) + 8 tRNA(Met) + 12 tRNA(Phe) + 14 tRNA(Pro) + 17 tRNA(Ser) + 20 tRNA(Thr) + 5 tRNA(Trp) + 12 tRNA(Tyr) + 23 tRNA(Val) + YPR069C_peptide in the cytoplasm. r_YPR069C_peptide_translation, no gene assigned.
- 2726 H2O + 1363 ATP + 1363 GTP + 68 Ala-tRNA(Ala) + 22 Arg-tRNA(Arg) + 31 Asn-tRNA(Asn) + 34 Asp-tRNA(Asp) + 2 Cys-tRNA(Cys) + 23 Gln-tRNA(Gln) + 35 Glu-tRNA(Glu) + 58 Gly-tRNA(Gly) + 17 His-tRNA(His) + 36 Ile-tRNA(Ile) + 63 Leu-tRNA(Leu) + 43 Lys-tRNA(Lys) + 12 Met-tRNA(Met) + 28 Phe-tRNA(Phe) + 38 Pro-tRNA(Pro) + 57 Ser-tRNA(Ser) + 37 Thr-tRNA(Thr) + 9 Trp-tRNA(Trp) + 26 Tyr-tRNA(Tyr) + 42 Val-tRNA(Val) → 2726 H+ + 2726 phosphate + 1363 ADP + 1363 GDP + 68 tRNA(Ala) + 22 tRNA(Arg) + 31 tRNA(Asn) + 34 tRNA(Asp) + 2 tRNA(Cys) + 23 tRNA(Gln) + 35 tRNA(Glu) + 58 tRNA(Gly) + 17 tRNA(His) + 36 tRNA(Ile) + 63 tRNA(Leu) + 43 tRNA(Lys) + 12 tRNA(Met) + 28 tRNA(Phe) + 38 tRNA(Pro) + 57 tRNA(Ser) + 37 tRNA(Thr) + 9 tRNA(Trp) + 26 tRNA(Tyr) + 42 tRNA(Val) + YPR074C_peptide in the cytoplasm. r_YPR074C_peptide_translation, no gene assigned.
- 2478 H2O + 1239 ATP + 1239 GTP + 21 Ala-tRNA(Ala) + 36 Arg-tRNA(Arg) + 34 Asn-tRNA(Asn) + 36 Asp-tRNA(Asp) + 8 Cys-tRNA(Cys) + 25 Gln-tRNA(Gln) + 46 Glu-tRNA(Glu) + 37 Gly-tRNA(Gly) + 13 His-tRNA(His) + 44 Ile-tRNA(Ile) + 58 Leu-tRNA(Leu) + 46 Lys-tRNA(Lys) + 19 Met-tRNA(Met) + 39 Phe-tRNA(Phe) + 25 Pro-tRNA(Pro) + 40 Ser-tRNA(Ser) + 38 Thr-tRNA(Thr) + 6 Trp-tRNA(Trp) + 13 Tyr-tRNA(Tyr) + 35 Val-tRNA(Val) → 2478 H+ + 2478 phosphate + 1239 ADP + 1239 GDP + 21 tRNA(Ala) + 36 tRNA(Arg) + 34 tRNA(Asn) + 36 tRNA(Asp) + 8 tRNA(Cys) + 25 tRNA(Gln) + 46 tRNA(Glu) + 37 tRNA(Gly) + 13 tRNA(His) + 44 tRNA(Ile) + 58 tRNA(Leu) + 46 tRNA(Lys) + 19 tRNA(Met) + 39 tRNA(Phe) + 25 tRNA(Pro) + 40 tRNA(Ser) + 38 tRNA(Thr) + 6 tRNA(Trp) + 13 tRNA(Tyr) + 35 tRNA(Val) + YPR081C_peptide in the cytoplasm. r_YPR081C_peptide_translation, no gene assigned.
- 886 H2O + 443 ATP + 443 GTP + 19 Ala-tRNA(Ala) + 7 Arg-tRNA(Arg) + 11 Asn-tRNA(Asn) + 8 Asp-tRNA(Asp) + 5 Cys-tRNA(Cys) + 7 Gln-tRNA(Gln) + 6 Glu-tRNA(Glu) + 11 Gly-tRNA(Gly) + 6 His-tRNA(His) + 8 Ile-tRNA(Ile) + 25 Leu-tRNA(Leu) + 12 Lys-tRNA(Lys) + 9 Met-tRNA(Met) + 13 Phe-tRNA(Phe) + 5 Pro-tRNA(Pro) + 19 Ser-tRNA(Ser) + 18 Thr-tRNA(Thr) + 4 Trp-tRNA(Trp) + 13 Tyr-tRNA(Tyr) + 15 Val-tRNA(Val) → 886 H+ + 886 phosphate + 443 ADP + 443 GDP + 19 tRNA(Ala) + 7 tRNA(Arg) + 11 tRNA(Asn) + 8 tRNA(Asp) + 5 tRNA(Cys) + 7 tRNA(Gln) + 6 tRNA(Glu) + 11 tRNA(Gly) + 6 tRNA(His) + 8 tRNA(Ile) + 25 tRNA(Leu) + 12 tRNA(Lys) + 9 tRNA(Met) + 13 tRNA(Phe) + 5 tRNA(Pro) + 19 tRNA(Ser) + 18 tRNA(Thr) + 4 tRNA(Trp) + 13 tRNA(Tyr) + 15 tRNA(Val) + YPR113W_peptide in the cytoplasm. r_YPR113W_peptide_translation, no gene assigned.
- 1650 H2O + 825 ATP + 825 GTP + 24 Ala-tRNA(Ala) + 13 Arg-tRNA(Arg) + 24 Asn-tRNA(Asn) + 27 Asp-tRNA(Asp) + 4 Cys-tRNA(Cys) + 8 Gln-tRNA(Gln) + 26 Glu-tRNA(Glu) + 27 Gly-tRNA(Gly) + 4 His-tRNA(His) + 35 Ile-tRNA(Ile) + 41 Leu-tRNA(Leu) + 26 Lys-tRNA(Lys) + 6 Met-tRNA(Met) + 15 Phe-tRNA(Phe) + 19 Pro-tRNA(Pro) + 33 Ser-tRNA(Ser) + 31 Thr-tRNA(Thr) + 3 Trp-tRNA(Trp) + 12 Tyr-tRNA(Tyr) + 34 Val-tRNA(Val) → 1650 H+ + 1650 phosphate + 825 ADP + 825 GDP + 24 tRNA(Ala) + 13 tRNA(Arg) + 24 tRNA(Asn) + 27 tRNA(Asp) + 4 tRNA(Cys) + 8 tRNA(Gln) + 26 tRNA(Glu) + 27 tRNA(Gly) + 4 tRNA(His) + 35 tRNA(Ile) + 41 tRNA(Leu) + 26 tRNA(Lys) + 6 tRNA(Met) + 15 tRNA(Phe) + 19 tRNA(Pro) + 33 tRNA(Ser) + 31 tRNA(Thr) + 3 tRNA(Trp) + 12 tRNA(Tyr) + 34 tRNA(Val) + YPR118W_peptide in the cytoplasm. r_YPR118W_peptide_translation, no gene assigned.
- 2294 H2O + 1147 ATP + 1147 GTP + 42 Ala-tRNA(Ala) + 21 Arg-tRNA(Arg) + 24 Asn-tRNA(Asn) + 34 Asp-tRNA(Asp) + 22 Cys-tRNA(Cys) + 16 Gln-tRNA(Gln) + 36 Glu-tRNA(Glu) + 35 Gly-tRNA(Gly) + 11 His-tRNA(His) + 43 Ile-tRNA(Ile) + 53 Leu-tRNA(Leu) + 38 Lys-tRNA(Lys) + 13 Met-tRNA(Met) + 18 Phe-tRNA(Phe) + 27 Pro-tRNA(Pro) + 33 Ser-tRNA(Ser) + 37 Thr-tRNA(Thr) + 4 Trp-tRNA(Trp) + 22 Tyr-tRNA(Tyr) + 44 Val-tRNA(Val) → 2294 H+ + 2294 phosphate + 1147 ADP + 1147 GDP + 42 tRNA(Ala) + 21 tRNA(Arg) + 24 tRNA(Asn) + 34 tRNA(Asp) + 22 tRNA(Cys) + 16 tRNA(Gln) + 36 tRNA(Glu) + 35 tRNA(Gly) + 11 tRNA(His) + 43 tRNA(Ile) + 53 tRNA(Leu) + 38 tRNA(Lys) + 13 tRNA(Met) + 18 tRNA(Phe) + 27 tRNA(Pro) + 33 tRNA(Ser) + 37 tRNA(Thr) + 4 tRNA(Trp) + 22 tRNA(Tyr) + 44 tRNA(Val) + YPR121W_peptide in the cytoplasm. r_YPR121W_peptide_translation, no gene assigned.
- 1386 H2O + 693 ATP + 693 GTP + 21 Ala-tRNA(Ala) + 14 Arg-tRNA(Arg) + 18 Asn-tRNA(Asn) + 20 Asp-tRNA(Asp) + 5 Cys-tRNA(Cys) + 10 Gln-tRNA(Gln) + 26 Glu-tRNA(Glu) + 25 Gly-tRNA(Gly) + 9 His-tRNA(His) + 24 Ile-tRNA(Ile) + 31 Leu-tRNA(Leu) + 24 Lys-tRNA(Lys) + 6 Met-tRNA(Met) + 18 Phe-tRNA(Phe) + 12 Pro-tRNA(Pro) + 29 Ser-tRNA(Ser) + 16 Thr-tRNA(Thr) + 4 Trp-tRNA(Trp) + 11 Tyr-tRNA(Tyr) + 23 Val-tRNA(Val) → 1386 H+ + 1386 phosphate + 693 ADP + 693 GDP + 21 tRNA(Ala) + 14 tRNA(Arg) + 18 tRNA(Asn) + 20 tRNA(Asp) + 5 tRNA(Cys) + 10 tRNA(Gln) + 26 tRNA(Glu) + 25 tRNA(Gly) + 9 tRNA(His) + 24 tRNA(Ile) + 31 tRNA(Leu) + 24 tRNA(Lys) + 6 tRNA(Met) + 18 tRNA(Phe) + 12 tRNA(Pro) + 29 tRNA(Ser) + 16 tRNA(Thr) + 4 tRNA(Trp) + 11 tRNA(Tyr) + 23 tRNA(Val) + YPR127W_peptide in the cytoplasm. r_YPR127W_peptide_translation, no gene assigned.
- 1318 H2O + 659 ATP + 659 GTP + 25 Ala-tRNA(Ala) + 11 Arg-tRNA(Arg) + 15 Asn-tRNA(Asn) + 8 Asp-tRNA(Asp) + Cys-tRNA(Cys) + 16 Gln-tRNA(Gln) + 12 Glu-tRNA(Glu) + 20 Gly-tRNA(Gly) + 5 His-tRNA(His) + 20 Ile-tRNA(Ile) + 40 Leu-tRNA(Leu) + 24 Lys-tRNA(Lys) + 9 Met-tRNA(Met) + 20 Phe-tRNA(Phe) + 9 Pro-tRNA(Pro) + 31 Ser-tRNA(Ser) + 25 Thr-tRNA(Thr) + 3 Trp-tRNA(Trp) + 11 Tyr-tRNA(Tyr) + 24 Val-tRNA(Val) → 1318 H+ + 1318 phosphate + 659 ADP + 659 GDP + 25 tRNA(Ala) + 11 tRNA(Arg) + 15 tRNA(Asn) + 8 tRNA(Asp) + tRNA(Cys) + 16 tRNA(Gln) + 12 tRNA(Glu) + 20 tRNA(Gly) + 5 tRNA(His) + 20 tRNA(Ile) + 40 tRNA(Leu) + 24 tRNA(Lys) + 9 tRNA(Met) + 20 tRNA(Phe) + 9 tRNA(Pro) + 31 tRNA(Ser) + 25 tRNA(Thr) + 3 tRNA(Trp) + 11 tRNA(Tyr) + 24 tRNA(Val) + YPR128C_peptide in the cytoplasm. r_YPR128C_peptide_translation, no gene assigned.
- 1962 H2O + 981 ATP + 981 GTP + 48 Ala-tRNA(Ala) + 13 Arg-tRNA(Arg) + 21 Asn-tRNA(Asn) + 19 Asp-tRNA(Asp) + 11 Cys-tRNA(Cys) + 10 Gln-tRNA(Gln) + 17 Glu-tRNA(Glu) + 48 Gly-tRNA(Gly) + 10 His-tRNA(His) + 33 Ile-tRNA(Ile) + 48 Leu-tRNA(Leu) + 18 Lys-tRNA(Lys) + 15 Met-tRNA(Met) + 26 Phe-tRNA(Phe) + 11 Pro-tRNA(Pro) + 36 Ser-tRNA(Ser) + 31 Thr-tRNA(Thr) + 17 Trp-tRNA(Trp) + 24 Tyr-tRNA(Tyr) + 34 Val-tRNA(Val) → 1962 H+ + 1962 phosphate + 981 ADP + 981 GDP + 48 tRNA(Ala) + 13 tRNA(Arg) + 21 tRNA(Asn) + 19 tRNA(Asp) + 11 tRNA(Cys) + 10 tRNA(Gln) + 17 tRNA(Glu) + 48 tRNA(Gly) + 10 tRNA(His) + 33 tRNA(Ile) + 48 tRNA(Leu) + 18 tRNA(Lys) + 15 tRNA(Met) + 26 tRNA(Phe) + 11 tRNA(Pro) + 36 tRNA(Ser) + 31 tRNA(Thr) + 17 tRNA(Trp) + 24 tRNA(Tyr) + 34 tRNA(Val) + YPR138C_peptide in the cytoplasm. r_YPR138C_peptide_translation, no gene assigned.
- 1206 H2O + 603 ATP + 603 GTP + 11 Ala-tRNA(Ala) + 11 Arg-tRNA(Arg) + 20 Asn-tRNA(Asn) + 10 Asp-tRNA(Asp) + 5 Cys-tRNA(Cys) + 9 Gln-tRNA(Gln) + 15 Glu-tRNA(Glu) + 19 Gly-tRNA(Gly) + 2 His-tRNA(His) + 25 Ile-tRNA(Ile) + 36 Leu-tRNA(Leu) + 34 Lys-tRNA(Lys) + 9 Met-tRNA(Met) + 13 Phe-tRNA(Phe) + 13 Pro-tRNA(Pro) + 18 Ser-tRNA(Ser) + 21 Thr-tRNA(Thr) + 2 Trp-tRNA(Trp) + 9 Tyr-tRNA(Tyr) + 19 Val-tRNA(Val) → 1206 H+ + 1206 phosphate + 603 ADP + 603 GDP + 11 tRNA(Ala) + 11 tRNA(Arg) + 20 tRNA(Asn) + 10 tRNA(Asp) + 5 tRNA(Cys) + 9 tRNA(Gln) + 15 tRNA(Glu) + 19 tRNA(Gly) + 2 tRNA(His) + 25 tRNA(Ile) + 36 tRNA(Leu) + 34 tRNA(Lys) + 9 tRNA(Met) + 13 tRNA(Phe) + 13 tRNA(Pro) + 18 tRNA(Ser) + 21 tRNA(Thr) + 2 tRNA(Trp) + 9 tRNA(Tyr) + 19 tRNA(Val) + YPR139C_peptide in the cytoplasm. r_YPR139C_peptide_translation, no gene assigned.
- 1530 H2O + 765 ATP + 765 GTP + 17 Ala-tRNA(Ala) + 28 Arg-tRNA(Arg) + 17 Asn-tRNA(Asn) + 23 Asp-tRNA(Asp) + 2 Cys-tRNA(Cys) + 7 Gln-tRNA(Gln) + 27 Glu-tRNA(Glu) + 19 Gly-tRNA(Gly) + 6 His-tRNA(His) + 18 Ile-tRNA(Ile) + 40 Leu-tRNA(Leu) + 26 Lys-tRNA(Lys) + 10 Met-tRNA(Met) + 23 Phe-tRNA(Phe) + 27 Pro-tRNA(Pro) + 31 Ser-tRNA(Ser) + 18 Thr-tRNA(Thr) + 10 Trp-tRNA(Trp) + 12 Tyr-tRNA(Tyr) + 21 Val-tRNA(Val) → 1530 H+ + 1530 phosphate + 765 ADP + 765 GDP + 17 tRNA(Ala) + 28 tRNA(Arg) + 17 tRNA(Asn) + 23 tRNA(Asp) + 2 tRNA(Cys) + 7 tRNA(Gln) + 27 tRNA(Glu) + 19 tRNA(Gly) + 6 tRNA(His) + 18 tRNA(Ile) + 40 tRNA(Leu) + 26 tRNA(Lys) + 10 tRNA(Met) + 23 tRNA(Phe) + 27 tRNA(Pro) + 31 tRNA(Ser) + 18 tRNA(Thr) + 10 tRNA(Trp) + 12 tRNA(Tyr) + 21 tRNA(Val) + YPR140W_peptide in the cytoplasm. r_YPR140W_peptide_translation, no gene assigned.
- 2294 H2O + 1147 ATP + 1147 GTP + 54 Ala-tRNA(Ala) + 30 Arg-tRNA(Arg) + 10 Asn-tRNA(Asn) + 45 Asp-tRNA(Asp) + 9 Cys-tRNA(Cys) + 14 Gln-tRNA(Gln) + 38 Glu-tRNA(Glu) + 35 Gly-tRNA(Gly) + 19 His-tRNA(His) + 40 Ile-tRNA(Ile) + 45 Leu-tRNA(Leu) + 38 Lys-tRNA(Lys) + 15 Met-tRNA(Met) + 23 Phe-tRNA(Phe) + 30 Pro-tRNA(Pro) + 36 Ser-tRNA(Ser) + 34 Thr-tRNA(Thr) + 11 Trp-tRNA(Trp) + 23 Tyr-tRNA(Tyr) + 24 Val-tRNA(Val) → 2294 H+ + 2294 phosphate + 1147 ADP + 1147 GDP + 54 tRNA(Ala) + 30 tRNA(Arg) + 10 tRNA(Asn) + 45 tRNA(Asp) + 9 tRNA(Cys) + 14 tRNA(Gln) + 38 tRNA(Glu) + 35 tRNA(Gly) + 19 tRNA(His) + 40 tRNA(Ile) + 45 tRNA(Leu) + 38 tRNA(Lys) + 15 tRNA(Met) + 23 tRNA(Phe) + 30 tRNA(Pro) + 36 tRNA(Ser) + 34 tRNA(Thr) + 11 tRNA(Trp) + 23 tRNA(Tyr) + 24 tRNA(Val) + YPR145W_peptide in the cytoplasm. r_YPR145W_peptide_translation, no gene assigned.
- 2494 H2O + 1247 ATP + 1247 GTP + 57 Ala-tRNA(Ala) + 21 Arg-tRNA(Arg) + 23 Asn-tRNA(Asn) + 20 Asp-tRNA(Asp) + 11 Cys-tRNA(Cys) + 15 Gln-tRNA(Gln) + 29 Glu-tRNA(Glu) + 48 Gly-tRNA(Gly) + 7 His-tRNA(His) + 44 Ile-tRNA(Ile) + 60 Leu-tRNA(Leu) + 27 Lys-tRNA(Lys) + 19 Met-tRNA(Met) + 33 Phe-tRNA(Phe) + 36 Pro-tRNA(Pro) + 60 Ser-tRNA(Ser) + 30 Thr-tRNA(Thr) + 13 Trp-tRNA(Trp) + 27 Tyr-tRNA(Tyr) + 43 Val-tRNA(Val) → 2494 H+ + 2494 phosphate + 1247 ADP + 1247 GDP + 57 tRNA(Ala) + 21 tRNA(Arg) + 23 tRNA(Asn) + 20 tRNA(Asp) + 11 tRNA(Cys) + 15 tRNA(Gln) + 29 tRNA(Glu) + 48 tRNA(Gly) + 7 tRNA(His) + 44 tRNA(Ile) + 60 tRNA(Leu) + 27 tRNA(Lys) + 19 tRNA(Met) + 33 tRNA(Phe) + 36 tRNA(Pro) + 60 tRNA(Ser) + 30 tRNA(Thr) + 13 tRNA(Trp) + 27 tRNA(Tyr) + 43 tRNA(Val) + YPR156C_peptide in the cytoplasm. r_YPR156C_peptide_translation, no gene assigned.
- 2886 H2O + 1443 ATP + 1443 GTP + 42 Ala-tRNA(Ala) + 26 Arg-tRNA(Arg) + 46 Asn-tRNA(Asn) + 59 Asp-tRNA(Asp) + 6 Cys-tRNA(Cys) + 27 Gln-tRNA(Gln) + 33 Glu-tRNA(Glu) + 55 Gly-tRNA(Gly) + 15 His-tRNA(His) + 34 Ile-tRNA(Ile) + 55 Leu-tRNA(Leu) + 20 Lys-tRNA(Lys) + 14 Met-tRNA(Met) + 33 Phe-tRNA(Phe) + 46 Pro-tRNA(Pro) + 78 Ser-tRNA(Ser) + 50 Thr-tRNA(Thr) + 14 Trp-tRNA(Trp) + 41 Tyr-tRNA(Tyr) + 27 Val-tRNA(Val) → 2886 H+ + 2886 phosphate + 1443 ADP + 1443 GDP + 42 tRNA(Ala) + 26 tRNA(Arg) + 46 tRNA(Asn) + 59 tRNA(Asp) + 6 tRNA(Cys) + 27 tRNA(Gln) + 33 tRNA(Glu) + 55 tRNA(Gly) + 15 tRNA(His) + 34 tRNA(Ile) + 55 tRNA(Leu) + 20 tRNA(Lys) + 14 tRNA(Met) + 33 tRNA(Phe) + 46 tRNA(Pro) + 78 tRNA(Ser) + 50 tRNA(Thr) + 14 tRNA(Trp) + 41 tRNA(Tyr) + 27 tRNA(Val) + YPR159W_peptide in the cytoplasm. r_YPR159W_peptide_translation, no gene assigned.
- 3614 H2O + 1807 ATP + 1807 GTP + 56 Ala-tRNA(Ala) + 40 Arg-tRNA(Arg) + 53 Asn-tRNA(Asn) + 61 Asp-tRNA(Asp) + 5 Cys-tRNA(Cys) + 35 Gln-tRNA(Gln) + 66 Glu-tRNA(Glu) + 48 Gly-tRNA(Gly) + 19 His-tRNA(His) + 61 Ile-tRNA(Ile) + 83 Leu-tRNA(Leu) + 63 Lys-tRNA(Lys) + 19 Met-tRNA(Met) + 43 Phe-tRNA(Phe) + 41 Pro-tRNA(Pro) + 53 Ser-tRNA(Ser) + 45 Thr-tRNA(Thr) + 17 Trp-tRNA(Trp) + 36 Tyr-tRNA(Tyr) + 59 Val-tRNA(Val) → 3614 H+ + 3614 phosphate + 1807 ADP + 1807 GDP + 56 tRNA(Ala) + 40 tRNA(Arg) + 53 tRNA(Asn) + 61 tRNA(Asp) + 5 tRNA(Cys) + 35 tRNA(Gln) + 66 tRNA(Glu) + 48 tRNA(Gly) + 19 tRNA(His) + 61 tRNA(Ile) + 83 tRNA(Leu) + 63 tRNA(Lys) + 19 tRNA(Met) + 43 tRNA(Phe) + 41 tRNA(Pro) + 53 tRNA(Ser) + 45 tRNA(Thr) + 17 tRNA(Trp) + 36 tRNA(Tyr) + 59 tRNA(Val) + YPR160W_peptide in the cytoplasm. r_YPR160W_peptide_translation, no gene assigned.
- 1050 H2O + 525 ATP + 525 GTP + 15 Ala-tRNA(Ala) + 8 Arg-tRNA(Arg) + 11 Asn-tRNA(Asn) + 17 Asp-tRNA(Asp) + 2 Cys-tRNA(Cys) + 15 Gln-tRNA(Gln) + 22 Glu-tRNA(Glu) + 13 Gly-tRNA(Gly) + 10 His-tRNA(His) + 20 Ile-tRNA(Ile) + 25 Leu-tRNA(Leu) + 22 Lys-tRNA(Lys) + 4 Met-tRNA(Met) + 11 Phe-tRNA(Phe) + 10 Pro-tRNA(Pro) + 13 Ser-tRNA(Ser) + 16 Thr-tRNA(Thr) + 5 Trp-tRNA(Trp) + 14 Tyr-tRNA(Tyr) + 9 Val-tRNA(Val) → 1050 H+ + 1050 phosphate + 525 ADP + 525 GDP + 15 tRNA(Ala) + 8 tRNA(Arg) + 11 tRNA(Asn) + 17 tRNA(Asp) + 2 tRNA(Cys) + 15 tRNA(Gln) + 22 tRNA(Glu) + 13 tRNA(Gly) + 10 tRNA(His) + 20 tRNA(Ile) + 25 tRNA(Leu) + 22 tRNA(Lys) + 4 tRNA(Met) + 11 tRNA(Phe) + 10 tRNA(Pro) + 13 tRNA(Ser) + 16 tRNA(Thr) + 5 tRNA(Trp) + 14 tRNA(Tyr) + 9 tRNA(Val) + YPR167C_peptide in the cytoplasm. r_YPR167C_peptide_translation, no gene assigned.
- 1074 H2O + 537 ATP + 537 GTP + 17 Ala-tRNA(Ala) + 13 Arg-tRNA(Arg) + 9 Asn-tRNA(Asn) + 12 Asp-tRNA(Asp) + 3 Cys-tRNA(Cys) + 10 Gln-tRNA(Gln) + 16 Glu-tRNA(Glu) + 17 Gly-tRNA(Gly) + 6 His-tRNA(His) + 17 Ile-tRNA(Ile) + 29 Leu-tRNA(Leu) + 16 Lys-tRNA(Lys) + 9 Met-tRNA(Met) + 17 Phe-tRNA(Phe) + 15 Pro-tRNA(Pro) + 16 Ser-tRNA(Ser) + 12 Thr-tRNA(Thr) + 2 Trp-tRNA(Trp) + 13 Tyr-tRNA(Tyr) + 19 Val-tRNA(Val) → 1074 H+ + 1074 phosphate + 537 ADP + 537 GDP + 17 tRNA(Ala) + 13 tRNA(Arg) + 9 tRNA(Asn) + 12 tRNA(Asp) + 3 tRNA(Cys) + 10 tRNA(Gln) + 16 tRNA(Glu) + 17 tRNA(Gly) + 6 tRNA(His) + 17 tRNA(Ile) + 29 tRNA(Leu) + 16 tRNA(Lys) + 9 tRNA(Met) + 17 tRNA(Phe) + 15 tRNA(Pro) + 16 tRNA(Ser) + 12 tRNA(Thr) + 2 tRNA(Trp) + 13 tRNA(Tyr) + 19 tRNA(Val) + YPR183W_peptide in the cytoplasm. r_YPR183W_peptide_translation, no gene assigned.
- 6150 H2O + 3075 ATP + 3075 GTP + 84 Ala-tRNA(Ala) + 75 Arg-tRNA(Arg) + 89 Asn-tRNA(Asn) + 110 Asp-tRNA(Asp) + 20 Cys-tRNA(Cys) + 41 Gln-tRNA(Gln) + 94 Glu-tRNA(Glu) + 93 Gly-tRNA(Gly) + 41 His-tRNA(His) + 96 Ile-tRNA(Ile) + 148 Leu-tRNA(Leu) + 86 Lys-tRNA(Lys) + 27 Met-tRNA(Met) + 70 Phe-tRNA(Phe) + 84 Pro-tRNA(Pro) + 123 Ser-tRNA(Ser) + 67 Thr-tRNA(Thr) + 27 Trp-tRNA(Trp) + 78 Tyr-tRNA(Tyr) + 84 Val-tRNA(Val) → 6150 H+ + 6150 phosphate + 3075 ADP + 3075 GDP + 84 tRNA(Ala) + 75 tRNA(Arg) + 89 tRNA(Asn) + 110 tRNA(Asp) + 20 tRNA(Cys) + 41 tRNA(Gln) + 94 tRNA(Glu) + 93 tRNA(Gly) + 41 tRNA(His) + 96 tRNA(Ile) + 148 tRNA(Leu) + 86 tRNA(Lys) + 27 tRNA(Met) + 70 tRNA(Phe) + 84 tRNA(Pro) + 123 tRNA(Ser) + 67 tRNA(Thr) + 27 tRNA(Trp) + 78 tRNA(Tyr) + 84 tRNA(Val) + YPR184W_peptide in the cytoplasm. r_YPR184W_peptide_translation, no gene assigned.